Histidine metabolism in Shigella sonnei Ss046
Subsystem of AGORA2 Shigella sonnei Ss046, a genome-scale metabolic model of Shigella sonnei Ss046, version 2.01. It holds 13 reactions and 10 genes.

- ATP + 5-Phospho-alpha-D-ribose 1-diphosphate -> Diphosphate + 1-(5-Phosphoribosyl)-ATP in the cytosol. ATP phosphoribosyltransferase (EC 2.4.2.17), encoded by 300269.12.2521_1.peg.
- H2O + 1-(5-Phosphoribosyl)-ATP -> H+ + Diphosphate + 1-(5-Phosphoribosyl)-AMP in the cytosol. phosphoribosyl-ATP pyrophosphatase (EC 3.6.1.31), encoded by 300269.12.2528_5_4.peg.
- H2O + 1-(5-Phosphoribosyl)-AMP -> 1-(5-Phosphoribosyl)-5-[(5-phosphoribosylamino)methylideneamino]imidazole-4-carboxamide in the cytosol. phosphoribosyl-AMP cyclohydrolase (EC 3.5.4.19), encoded by 300269.12.2528_5_4.peg.
- 1-(5-Phosphoribosyl)-5-[(5-phosphoribosylamino)methylideneamino]imidazole-4-carboxamide <-> 5-[(5-phospho-1-deoxyribulos-1-ylamino)methylideneamino]-1-(5-phosphoribosyl)imidazole-4-carboxamide in the cytosol. 1-(5-phosphoribosyl)-5-[(5-phosphoribosylamino)methylideneamino)imidazole-4-carboxamide isomerase (EC 5.3.1.16), encoded by 300269.12.2526_6.peg.
- L-glutamine + 5-[(5-phospho-1-deoxyribulos-1-ylamino)methylideneamino]-1-(5-phosphoribosyl)imidazole-4-carboxamide -> 5-Amino-1-(5-Phospho-D-ribosyl)imidazole-4-carboxamide + D-erythro-1-(Imidazol-4-yl)glycerol 3-phosphate + L-glutamate + H+ in the cytosol. Imidazole-glycerol-3-phosphate synthase (EC 2.4.2.-), encoded by 300269.12.2525_7.peg.
- D-erythro-1-(Imidazol-4-yl)glycerol 3-phosphate -> H2O + 3-(Imidazol-4-yl)-2-oxopropyl phosphate in the cytosol. imidazoleglycerol-phosphate dehydratase (EC 4.2.1.19), encoded by 300269.12.2524_11_8.peg.
- 2-Oxoglutarate + L-Histidinol phosphate <-> L-glutamate + 3-(Imidazol-4-yl)-2-oxopropyl phosphate in the cytosol. Histidinol-phosphate aminotransferase (EC 2.6.1.9), encoded by 300269.12.2523_9.peg.
- N-Formimidoyl-L-glutamate + H2O + H+ -> Formamide + L-glutamate in the cytosol. formimidoylglutamase (EC 3.5.3.8), encoded by g.720.peg.4161.
- H2O + L-Histidinol phosphate -> L-Histidinol + phosphate in the cytosol. histidinol-phosphatase (EC 3.1.3.15), encoded by 300269.12.2524_11_8.peg.
- H2O + L-Histidinol + 2 NAD+ -> 3 H+ + L-histidine + 2 NADH in the cytosol. histidinol dehydrogenase (EC 1.1.1.23), encoded by 300269.12.2522_15.peg.
- H+ + L-histidine -> CO2 + Histamine in the cytosol. Histidine Decarboxylase (EC 4.1.1.22, 4.1.1.28), encoded by g.720.peg.4688.
- L-Histidinol + NAD+ <-> H+ + L-Histidinal + NADH in the cytosol. L-histidinol:NAD+ oxidoreductase, encoded by g.720.peg.1483 or g.720.peg.1483.
- H2O + L-Histidinal + NAD+ -> 2 H+ + L-histidine + NADH in the cytosol. L-histidinal:NAD+ oxidoreductase, encoded by g.720.peg.1483 or g.720.peg.1483.